NAD in Faecalibacterium prausnitzii
Subsystem of Faecalibacterium prausnitzii A2-165 (pvilaca/metabolicmodels), a genome-scale metabolic model of Faecalibacterium prausnitzii. It holds 8 reactions.

- ATP + H2O + 5-Phospho-alpha-D-ribose 1-diphosphate + Nicotinate -> ADP + Phosphate + Diphosphate + Nicotinate D-ribonucleotide in the cytosol. nicotinic acid mononucleotide pyrophosphorylase (EC 2.4.2.11), no gene assigned.
- ATP + H+ + Nicotinate D-ribonucleotide <-> Diphosphate + Deamino-NAD+ in the cytosol. nicotinate-nucleotide adenylyltransferase (EC 2.7.7.18), no gene assigned.
- ATP + H2O + L-Glutamine + Deamino-NAD+ -> H+ + NAD+ + Diphosphate + AMP + L-Glutamate in the cytosol. NAD synthase (Ammonium) (EC 6.3.5.1), no gene assigned.
- Nicotinate [cytosol] <-> Nicotinate [extraorganism]. Nicotinic acid transport via diffusion (extracellular to periplasm), no gene assigned.
- ADP [cytosol] + Phosphate [cytosol] + 4 H+ [extraorganism] <-> ATP [cytosol] + 3 H+ [cytosol] + H2O [cytosol]. ATP synthase (four protons for one ATP) (periplasm) (EC 3.6.3.14), no gene assigned.
- H+ + NADPH + Oxidized thioredoxin -> NADP+ + Reduced thioredoxin in the cytosol. thioredoxin reductase (NADPH) (EC 1.8.1.9), no gene assigned.
- ATP + Diphosphate <-> ADP + Inorganic triphosphate in the cytosol. polyphosphate kinase (EC 2.7.4.1), no gene assigned.
- ATP + Phosphate <-> ADP + Diphosphate in the cytosol. polyphosphate kinase (EC 2.7.4.1), no gene assigned.